28141.1048 (emmamglass/ProbioticsAndWomensHealth): Vitamin B6 metabolism
Organism: Cronobacter sakazakii
15 reactions and 15 genes.
The model file names no subsystems; reactions are grouped by the subsystem or pathway that their identifiers have in BiGG, VMH, KEGG or MetaCyc, so a group may be only a fragment of its pathway.
The model names genes by KEGG entries, such as csz:CSSP291_11365. These are probably homologs, not this organism's own genes.

reaction | equation | compartment | EC | gene rule | PMID
O-Phospho-4-hydroxy-L-threonine:2-oxoglutarate aminotransferase | 4-(Phosphonooxy)-threonine + 2-Oxoglutarate <-> 2-Oxo-3-hydroxy-4-phosphobutanoate + L-Glutamate | cytosol | 2.6.1.52 | csz:CSSP291_11365 | -
4-phospho-D-erythronate:NAD+ 2-oxidoreductase | 4-Phosphoerythronate + NAD <-> 2-Oxo-3-hydroxy-4-phosphobutanoate + NADH + H+ | cytosol | 1.1.1.290 | csj:CSK29544_02205 | -
O-Phospho-4-hydroxy-L-threonine phospho-lyase (adding water) | H2O + 4-(Phosphonooxy)-threonine -> 4-Hydroxy-L-threonine + Phosphate | cytosol | 4.2.3.1 | csk:ES15_3311 | -
NAD-dependent threonine 4-phosphate dehydrogenase | NAD + 4-(Phosphonooxy)-threonine <-> 2-Amino-3-oxo-4-phosphonooxybutyrate + NADH + H+ | cytosol | 1.1.1.262 | rhj:HZY79_12550 or csj:CSK29544_00218 | -
rxn05116 | H+ + 2-Amino-3-oxo-4-phosphonooxybutyrate -> CO2 + 3-Amino-2-oxopropyl phosphate | cytosol | - | rhj:HZY79_12550 or csj:CSK29544_00218 | -
pyridoxine 5'-phosphate synthase | 3-Amino-2-oxopropyl phosphate + 1-deoxy-D-xylulose5-phosphate -> Pyridoxine phosphate + 2 H2O + Phosphate + H+ | cytosol | 2.6.99.2 | csz:CSSP291_03430 or ctt:CtCNB1_0984 | -
2.7.1.35 (Plastidal) | ATP + Pyridoxol <-> ADP + H+ + Pyridoxine phosphate | cytosol | 2.7.1.-, 2.7.1.35 | esa:ESA_01995 or rsk:RSKD131_0231 | -
1.4.3.5 (Plastidal) | O2 + Pyridoxine phosphate -> Pyridoxal phosphate + H2O2 | cytosol | 1.4.3.5 | csk:ES15_2149 | -
Rxnbwi-11.D | ATP + Pyridoxal <-> Pyridoxal phosphate + ADP + H+ | cytosol | 2.7.1.35 | esa:ESA_01995 or rsk:RSKD131_0231 | -
PYRIDOXINE-4-DEHYDROGENASE-RXN | Pyridoxol + NADP <-> Pyridoxal + NADPH + H+ | cytosol | 1.1.1.65 | csj:CSK29544_01070 or bur:Bcep18194_B2855 or aca:ACP_2521 or cyt:cce_2512 | -
D-erythrose 4-phosphate:NAD+ oxidoreductase | H2O + NAD + D-Erythrose4-phosphate <-> 4-Phosphoerythronate + NADH + 2 H+ | cytosol | 1.2.1.72 | csj:CSK29544_01671 | -
2.7.1.35 (Plastidal) | PM + ATP <-> Pyridoxamine phosphate + ADP + H+ | cytosol | 2.7.1.35 | esa:ESA_01995 or rsk:RSKD131_0231 | -
1.4.3.5 (Plastidal) | H2O + O2 + Pyridoxamine phosphate -> NH3 + Pyridoxal phosphate + H2O2 | cytosol | 1.4.3.5 | csk:ES15_2149 | -
Pyridoxine:oxygen oxidoreductase (deaminating) | O2 + Pyridoxol -> H2O2 + Pyridoxal | cytosol | 1.1.3.12, 1.4.3.5 | csk:ES15_2149 | -
Pyridoxamine:oxygen oxidoreductase (deaminating) | PM + H2O + O2 -> NH3 + H2O2 + Pyridoxal | cytosol | 1.4.3.5 | csk:ES15_2149 | -

Genes: csz:CSSP291_03430, ctt:CtCNB1_0984, csz:CSSP291_11365, csk:ES15_3311, rhj:HZY79_12550, csj:CSK29544_00218, csj:CSK29544_01070, bur:Bcep18194_B2855, aca:ACP_2521, cyt:cce_2512, csj:CSK29544_02205, csj:CSK29544_01671, esa:ESA_01995, rsk:RSKD131_0231, csk:ES15_2149